B_longum_subsp_longum (behzadk/ParaGEM): genome-scale metabolic model of an organism or community that the file does not name
File B_longum_subsp_longum.xml in the GitHub repository behzadk/ParaGEM.

The model has 1012 reactions, 772 metabolites and 459 genes. Metabolites by compartment: cytosol 559, extracellular space 122, periplasm 91.
The model file names no subsystems; reactions are grouped by the subsystem or pathway that their identifiers have in BiGG, VMH, KEGG or MetaCyc, so a group may be only a fragment of its pathway.

Subsystems (reactions, genes):
- Exchange and demand reactions: 124, 0
- Transport: 80, 55
- Cofactor and Prosthetic Group Biosynthesis: 72, 50
- Transport, Inner Membrane: 67, 44
- Alternate Carbon Metabolism: 64, 46
- Nucleotide Salvage Pathway: 55, 32
- Cell Envelope Biosynthesis: 50, 25
- Transport, Outer Membrane Porin: 36, 2
- Transport, extracellular: 30, 20
- Glycerophospholipid metabolism: 28, 5
- Inorganic Ion Transport and Metabolism: 28, 12
- Purine and Pyrimidine Biosynthesis: 22, 24
- Methionine Metabolism: 22, 14
- Glycolysis / Gluconeogenesis: 19, 21
- Tyrosine, Tryptophan, and Phenylalanine Metabolism: 19, 21
- Arginine and proline metabolism: 18, 14
- Membrane Lipid Metabolism: 15, 2
- Valine, leucine, and isoleucine metabolism: 15, 11
- Folate Metabolism: 15, 8
- Histidine metabolism: 14, 10
- Lipids: 11, 0
- Threonine and Lysine Metabolism: 11, 13
- Cysteine Metabolism: 9, 7
- Reactions with no subsystem: 9, 7
- Citric Acid Cycle: 8, 7
- Pentose phosphate pathway: 8, 7
- Cell wall: 8, 0
- Pyruvate metabolism: 7, 8
- Alanine and Aspartate Metabolism: 7, 10
- Fatty acid synthesis: 7, 0
- Transport, Outer Membrane: 6, 1
- Glycine and Serine Metabolism: 6, 9
- Polyprenyl Metabolism: 5, 2
- Aromatic Compound degradation: 4, 0
- Oxidative Phosphorylation: 4, 7
- Xylan Metabolism: 4, 2
- Amino acids and related molecules: 4, 2
- Methylglyoxal Metabolism: 3, 6
- Carbohydrates and related molecules: 3, 4
- Fatty Acid Metabolism: 3, 0
- Nitrogen metabolism: 3, 1
- Sulfur metabolism: 3, 0
- Anaplerotic Reactions: 3, 4
- Murein Recycling: 2, 1
- Nucleotide Metabolism: 2, 2
- Nucleotides: 2, 1
- Glycerolipid metabolism: 2, 3
- Alternate Carbon and Nitrogen source, Amines and Polyamines Metabolism: 2, 0
- Starch and sucrose metabolism: 2, 5
- Glycerolipid Synthesis: 2, 1
- Secondary transporters: 2, 0
- Pyrimidine metabolism: 2, 1
- Folate biosynthesis: 2, 1
- Fatty Acid Degradation: 2, 0
- Fatty acid activation: 2, 3
- Galactose metabolism: 2, 3
- Glucan Metabolism: 2, 2
- Glutamate metabolism: 2, 3
- Glycine, serine, alanine, and threonine metabolism: 2, 2
- NAD Metabolism: 2, 1
- Biomass and maintenance functions: 2, 2
- Valine, leucine and isoleucine degradation: 2, 0
- Amino Acid Metabolism: 2, 4
- TCA cycle: 2, 3
- Gluconeogenesis: 2, 1
- Respiration: 2, 2
- Pentose and glucuronate interconversions: 1, 1
- Aminosugars metabolism: 1, 1
- Pyruvate Met: 1, 1
- Coenzymes and prosthetic groups: 1, 1
- Purine metabolism (De novo): 1, 2
- Redox Metabolism: 1, 1
- Starch metabolism: 1, 1
- Cellulose Metabolism: 1, 0
- Other Amino Acid Metabolism: 1, 0
- Transport, ABC system: 1, 0
- Purine metabolism: 1, 0
- Phosphate and sulfur: 1, 0
- Membrane bioenergetics: 1, 1
- Teichoic acid biosynthesis: 1, 0
- Glyoxylate Metabolism: 1, 1
- Glycogen Metabolism: 1, 1
- Butanoate metabolism: 1, 1
- Tyrosine metabolism: 1, 1
- Laminarine Metabolism: 1, 2
- Vitamins and Cofactor Biosynthesis: 1, 1
- Photosynthesis: 1, 1
- Inositol phosphate metabolism: 1, 0
- Nicotinate and nicotinamide metabolism: 1, 1
- Other: 1, 0
- Nitrite metabolism: 1, 1
- Nucleotides and nucleic acids: 1, 1
- Raffinose Metabolism: 1, 1
- Alternate Carbon source: 1, 1
- Fructose and mannose metabolism: 1, 1
- Alanine, aspartate and glutamate metabolism: 1, 0
- Oxidoreduction of electron transfer metabolites: 1, 0
- FUM transport: 1, 1
- Cell wall biosynthesis: 1, 0
- Lipopolysaccharide biosynthesis: 1, 1
- Cofactor and Prosthetic Group Metabolism: 1, 2
- ATP-driven transport: 1, 5
- Tryptophan metabolism: 1, 3

Biomass reaction Biomass reaction: 0.0002165 10-Formyltetrahydrofolate + 0.498716 L-Alanine + 0.0002165 S-Adenosyl-L-methionine + 0.28717 L-Arginine + 0.234029 L-Asparagine + 0.234029 L-Aspartate + 52.5472 ATP + 0.00505328 Calcium + 0.00505328 Chloride + 0.00055921 Coenzyme A + 9.70851e-05 Co2+ + 0.129616 CTP + 0.000688333 Cu2+ + 0.0889105 L-Cysteine + 0.0254033 DATP + 0.0262295 DCTP + 0.0262295 DGTP + 0.0254033 DTTP + 0.0002165 Flavin adenine dinucleotide oxidized + 0.00651927 Fe2+ + 0.00758041 Fe3+ + 0.255489 L-Glutamine + 0.255489 L-Glutamate + 0.59478 Glycine + 0.000970851 Glycerol teichoic acid n45 unlinked unsubstituted + 0.000970851 Glycerol teichoic acid n45 unlinked D ala substituted + 0.000970851 Glycerol teichoic acid n45 unlinked glucose substituted + 0.208826 GTP + 47.1848 H2O + 0.0919765 L-Histidine + 0.28206 L-Isoleucine + 0.189503 Potassium + 0.437399 L-Leucine + 4.85426e-05 Lipoteichoic acid n24 linked glucose substituted + 4.85426e-05 Lipoteichoic acid n24 linked N acetyl D glucosamine + 4.85426e-05 Lipoteichoic acid n24 linked D alanine substituted + 4.85426e-05 Lipoteichoic acid n24 linked unsubstituted + 0.333158 L-Lysine + 0.149206 L-Methionine + 0.00842213 Magnesium + 0.0002165 5,10-Methylenetetrahydrofolate + 0.000670858 Mn2+ + 9.70851e-05 Menaquinol 8 + 0.00177763 Nicotinamide adenine dinucleotide + 0.00043397 Nicotinamide adenine dinucleotide phosphate + 0.00970851 Peptidoglycan subunit of Bacillus subtilis + 0.179865 L-Phenylalanine + 0.214611 L-Proline + 0.0002165 Pyridoxal 5'-phosphate + 0.0002165 Riboflavin + 0.209502 L-Serine + 0.00421155 Sulfate + 0.0002165 5,6,7,8-Tetrahydrofolate + 0.0002165 Thiamine diphosphate + 0.246292 L-Threonine + 0.0551861 L-Tryptophan + 0.133876 L-Tyrosine + 0.139904 UTP + 0.410827 L-Valine + 0.00033106 Zinc => 52.3774 ADP + 52.3774 H+ + 52.3732 Phosphate + 0.751345 Diphosphate